# Metabolic pathways - Shewanella violacea (part 7 of 8)
KEGG pathway svo01100
Organism: Shewanella violacea (Prokaryotes > Bacteria > other Gammaproteobacteria > Shewanella)
Projected from a reference pathway through KEGG orthologs, so not all of it need apply to this organism.

[Further reactions]
2-(alpha-Hydroxypropyl)thiamine diphosphate <=> Enzyme N6-(S-propyldihydrolipoyl)lysine. 2-(alpha-Hydroxypropyl)thiamine diphosphate + Enzyme N6-(lipoyl)lysine <=> Enzyme N6-(S-propyldihydrolipoyl)lysine + Thiamin diphosphate (R10997, EC 1.2.4.4). Catalysed by 2-oxoisovalerate dehydrogenase E1 component subunit alpha: SVI_2042; 2-oxoisovalerate dehydrogenase E1 component subunit beta: SVI_2043; 2-oxoisovalerate dehydrogenase E1 component: SVI_0813.
(S)-3-Methyl-2-oxopentanoic acid <=> L-Isoleucine. L-Isoleucine + NAD+ + H2O <=> (S)-3-Methyl-2-oxopentanoic acid + Ammonia + NADH + H+ (R02196, EC 1.4.1.9). Catalysed by leucine dehydrogenase: ldh.
(S)-3-Methyl-2-oxopentanoic acid <=> [Dihydrolipoyllysine-residue (2-methylpropanoyl)transferase] S-(2-methylbutanoyl)dihydrolipoyllysine. (S)-3-Methyl-2-oxopentanoic acid + Enzyme N6-(lipoyl)lysine <=> [Dihydrolipoyllysine-residue (2-methylpropanoyl)transferase] S-(2-methylbutanoyl)dihydrolipoyllysine + CO2 (R04225, EC 1.2.4.4). Catalysed by 2-oxoisovalerate dehydrogenase E1 component subunit alpha: SVI_2042; 2-oxoisovalerate dehydrogenase E1 component subunit beta: SVI_2043; 2-oxoisovalerate dehydrogenase E1 component: SVI_0813.
(S)-2-Methylbutanoyl-CoA <=> [Dihydrolipoyllysine-residue (2-methylpropanoyl)transferase] S-(2-methylbutanoyl)dihydrolipoyllysine. (S)-2-Methylbutanoyl-CoA + Enzyme N6-(dihydrolipoyl)lysine <=> CoA + [Dihydrolipoyllysine-residue (2-methylpropanoyl)transferase] S-(2-methylbutanoyl)dihydrolipoyllysine (R03174, EC 2.3.1.168). Catalysed by 2-oxoisovalerate dehydrogenase E2 component (dihydrolipoyl transacylase): SVI_2044.
D-Fructose <=> D-Fructose 6-phosphate. ATP + D-Fructose <=> ADP + D-Fructose 6-phosphate (R00760, EC 2.7.1.4). Catalysed by fructokinase: SVI_1525.
D-Fructose 1-phosphate <=> Glycerone phosphate. D-Fructose 1-phosphate <=> Glycerone phosphate + D-Glyceraldehyde (R02568, EC 4.1.2.13). Catalysed by fructose-bisphosphate aldolase, class II: fba.
alpha-D-Glucose <=> beta-D-Glucose (R01602, EC 5.1.3.3). Catalysed by aldose 1-epimerase: galM.
alpha-D-Glucose 6-phosphate <=> alpha-D-Glucose. Protein N(pi)-phospho-L-histidine + D-Glucose <=> Protein histidine + alpha-D-Glucose 6-phosphate (R02738, EC 2.7.1.199). Catalysed by sugar PTS system EIIA component: crr (SVI_1936).
CTP <=> CMP. CTP + H2O <=> CMP + Diphosphate (R00515, EC 3.6.1.9, 3.6.1.-). Catalysed by nucleoside triphosphate diphosphatase: SVI_3177; nucleoside triphosphate pyrophosphatase: maf (SVI_0306).
CMP <=> Cytosine. CMP + H2O <=> Cytosine + D-Ribose 5-phosphate (R00510, EC 3.2.2.10). Catalysed by pyrimidine/purine-5'-nucleotide nucleosidase: SVI_1143.
CMP <=> Cytidine. CMP + H2O <=> Cytidine + Orthophosphate (R00511, EC 3.1.3.5, 3.1.3.-). Catalysed by 5'-nucleotidase: SVI_1370, SVI_2598; 5'-nucleotidase: nagD; 5'/3'-nucleotidase: SVI_0022, surE; pyrimidine 5'-nucleotidase: SVI_3914; 5'-nucleotidase / UDP-sugar diphosphatase: nutA.
Cytidine <=> Uridine. Cytidine + H2O <=> Uridine + Ammonia (R01878, EC 3.5.4.5). Catalysed by cytidine deaminase: cdd (SVI_2538).
Cytidine <=> Cytosine. Cytidine + Orthophosphate <=> Cytosine + alpha-D-Ribose 1-phosphate (R02296, EC 2.4.2.2). Catalysed by purine/pyrimidine-nucleoside phosphorylase: SVI_0388.
CMP <=> Cytidine. ATP + Cytidine <=> ADP + CMP (R00513, EC 2.7.1.48). Catalysed by uridine kinase: udk (SVI_2576).
CMP <=> Cytidine. UTP + Cytidine <=> UDP + CMP (R00516). Catalysed by uridine kinase: udk.
CMP <=> Cytidine. GTP + Cytidine <=> GDP + CMP (R00517, EC 2.7.1.48). Catalysed by uridine kinase: udk.
CMP <=> Cytidine. dATP + Cytidine <=> dADP + CMP (R01548). Catalysed by uridine kinase: udk.
CMP <=> Cytidine. dGTP + Cytidine <=> dGDP + CMP (R02091). Catalysed by uridine kinase: udk.
CMP <=> Cytidine. dCTP + Cytidine <=> dCDP + CMP (R02371). Catalysed by uridine kinase: udk.
CMP <=> Cytidine. dUTP + Cytidine <=> dUDP + CMP (R02372). Catalysed by uridine kinase: udk.
CDP <=> CMP. ATP + CMP <=> ADP + CDP (R00512, EC 2.7.4.25). Catalysed by CMP/dCMP kinase: cmk (SVI_2073).
dUDP <=> dUMP. ATP + dUMP <=> ADP + dUDP (R02098, EC 2.7.4.9). Catalysed by dTMP kinase: tmk.
dUMP <=> dCMP. dCMP + H2O <=> dUMP + Ammonia (R01663, EC 3.5.4.12). Catalysed by dCMP deaminase: SVI_3528.
dUTP <=> UTP. UTP + Formate <=> dUTP + CO2 + H2O (R11635, EC 1.1.98.6). Catalysed by ribonucleoside-triphosphate reductase (formate): nrdD.
CTP <=> dCTP. CTP + Formate <=> dCTP + CO2 + H2O (R11636, EC 1.1.98.6). Catalysed by ribonucleoside-triphosphate reductase (formate): nrdD.
Glutaconyl-1-CoA <=> Crotonoyl-CoA. Glutaconyl-1-CoA <=> Crotonoyl-CoA + CO2 (R03028, EC 1.3.8.6, 7.2.4.5). Catalysed by carboxybiotin decarboxylase: oadB.
L-Serine <=> D-Serine (R00589, EC 5.1.1.10). Catalysed by amino-acid racemase: SVI_2656.
L-Serine <=> Dehydroalanine. L-Serine <=> Dehydroalanine + H2O (R00590, EC 4.3.1.17). Catalysed by L-serine dehydratase: sdaA-1, sdaA-2.
L-Serine <=> 5,10-Methylenetetrahydromethanopterin. L-Serine + 5,6,7,8-Tetrahydromethanopterin <=> 5,10-Methylenetetrahydromethanopterin + Glycine + H2O (R09099, EC 2.1.2.1). Catalysed by glycine hydroxymethyltransferase: glyA.
Chitin <=> N-Acetyl-D-glucosamine. Chitin + H2O <=> N-Acetyl-D-glucosamine + Chitin (R01206, EC 3.2.1.14). Catalysed by chitinase: chiA (SVI_0856), SVI_3206.
N-Acetyl-D-glucosamine <=> N-Acetyl-alpha-D-glucosamine 1-phosphate. N-Acetyl-D-glucosamine + ATP <=> N-Acetyl-alpha-D-glucosamine 1-phosphate + ADP (R08968, EC 2.7.1.162, 2.7.1.-). Catalysed by N-acetylmuramate 1-kinase: SVI_0801.
Chitin <=> Chitobiose. Chitin + H2O <=> Chitobiose + Chitin (R02334, EC 3.2.1.14). Catalysed by chitinase: chiA, SVI_3206.
Chitobiose <=> N-Acetyl-D-glucosamine. Chitobiose + H2O <=> 2 N-Acetyl-D-glucosamine (R00022, EC 3.2.1.52). Catalysed by beta-N-acetylhexosaminidase: nagZ (SVI_2765); hexosaminidase: hex.
Uroporphyrinogen I <=> Coproporphyrinogen I. Uroporphyrinogen I <=> Coproporphyrinogen I + 4 CO2 (R04972, EC 4.1.1.37). Catalysed by uroporphyrinogen decarboxylase: hemE.
Heme <=> Heme O. Heme + H2O + trans,trans-Farnesyl diphosphate <=> Heme O + Diphosphate (R07411, EC 2.5.1.141). Catalysed by heme o synthase: cyoE-1 (SVI_0182), cyoE-2 (SVI_4323).
Heme O <=> Heme A. Heme O + H2O + 2 Acceptor <=> Heme A + 2 Reduced acceptor (R07412, EC 1.17.99.9). Catalysed by heme a synthase: SVI_0183.
L-Proline <=> 1-Pyrroline-2-carboxylate. L-Proline + NAD+ <=> 1-Pyrroline-2-carboxylate + NADH + H+ (R01246, EC 1.5.1.49). Catalysed by 1-pyrroline-2-carboxylate reductase [NAD(P)H]: SVI_3429.
L-Proline <=> 1-Pyrroline-2-carboxylate. L-Proline + NADP+ <=> 1-Pyrroline-2-carboxylate + NADPH + H+ (R01249, EC 1.5.1.49). Catalysed by 1-pyrroline-2-carboxylate reductase [NAD(P)H]: SVI_3429.
Hydroxyproline <=> L-1-Pyrroline-3-hydroxy-5-carboxylate. Hydroxyproline + NAD+ <=> L-1-Pyrroline-3-hydroxy-5-carboxylate + NADH + H+ (R03291, EC 1.5.1.2). Catalysed by pyrroline-5-carboxylate reductase: proC.
Hydroxyproline <=> L-1-Pyrroline-3-hydroxy-5-carboxylate. Hydroxyproline + NADP+ <=> L-1-Pyrroline-3-hydroxy-5-carboxylate + NADPH + H+ (R03293, EC 1.5.1.2). Catalysed by pyrroline-5-carboxylate reductase: proC.
L-Proline <=> D-Proline (R01255, EC 5.1.1.4). Catalysed by proline racemase: SVI_1711.
alpha-D-Ribose 1-phosphate <=> D-Ribose 5-phosphate (R01057, EC 5.4.2.2, 5.4.2.7). Catalysed by phosphoglucomutase: pgm; phosphopentomutase: deoB (SVI_3276).
UMP <=> UTP. UTP + H2O <=> UMP + Diphosphate (R00662, EC 3.6.1.9, 3.6.1.-). Catalysed by nucleoside triphosphate diphosphatase: SVI_3177; nucleoside triphosphate pyrophosphatase: maf; UTP pyrophosphatase: SVI_2939.
UMP <=> Uridine. UMP + H2O <=> Uridine + Orthophosphate (R00963, EC 3.1.3.5, 3.1.3.-). Catalysed by 5'-nucleotidase: SVI_1370, SVI_2598; 5'-nucleotidase: nagD; 5'/3'-nucleotidase: SVI_0022, surE; pyrimidine 5'-nucleotidase: SVI_3914; 5'-nucleotidase / UDP-sugar diphosphatase: nutA.
UMP <=> Uracil. UMP + Diphosphate <=> Uracil + 5-Phospho-alpha-D-ribose 1-diphosphate (R00966, EC 2.4.2.9). Catalysed by uracil phosphoribosyltransferase: upp (SVI_1780).
UMP <=> Uridine. UTP + Uridine <=> UDP + UMP (R00967). Catalysed by uridine kinase: udk.
UMP <=> Uridine. GTP + Uridine <=> GDP + UMP (R00968, EC 2.7.1.48). Catalysed by uridine kinase: udk.
UMP <=> Uridine. ITP + Uridine <=> IDP + UMP (R00970). Catalysed by uridine kinase: udk.
UMP <=> Uridine. dGTP + Uridine <=> dGDP + UMP (R01880). Catalysed by uridine kinase: udk.
UMP <=> Uridine. dTTP + Uridine <=> dTDP + UMP (R02097). Catalysed by uridine kinase: udk.
UMP <=> Uridine. dCTP + Uridine <=> dCDP + UMP (R02327). Catalysed by uridine kinase: udk.
UMP <=> Uridine. dUTP + Uridine <=> dUDP + UMP (R02332). Catalysed by uridine kinase: udk.
UMP <=> Uracil. UMP + H2O <=> Uracil + D-Ribose 5-phosphate (R12955, EC 3.2.2.10). Catalysed by pyrimidine/purine-5'-nucleotide nucleosidase: SVI_1143.
Riboflavin <=> FMN. FMN + H2O <=> Riboflavin + Orthophosphate (R00548, EC 3.1.3.102). Catalysed by FMN hydrolase / 5-amino-6-(5-phospho-D-ribitylamino)uracil phosphatase: SVI_3834.
Thiamin diphosphate <=> Thiamin monophosphate. Thiamin diphosphate + H2O <=> Thiamin monophosphate + Orthophosphate (R00615, EC 3.6.1.-). Catalysed by ribosome biogenesis GTPase / thiamine phosphate phosphatase: engC.
Thiamin diphosphate <=> Thiamin triphosphate. Thiamin diphosphate + ADP <=> Thiamin triphosphate + AMP (R11319, EC 2.7.4.3). Catalysed by adenylate kinase: adk.
Inositol 1-phosphate <=> myo-Inositol. Inositol 1-phosphate + H2O <=> myo-Inositol + Orthophosphate (R01185, EC 3.1.3.25). Catalysed by myo-inositol-1(or 4)-monophosphatase: suhB.
2-Polyprenyl-6-methoxyphenol <=> 2-Polyprenyl-6-methoxy-1,4-benzoquinone. 2-Polyprenyl-6-methoxyphenol + Oxygen <=> 2-Polyprenyl-6-methoxy-1,4-benzoquinone + H2O (R08773, EC 1.14.13.-). Catalysed by 2-octaprenyl-6-methoxyphenol hydroxylase: ubiH.
2-Polyprenyl-6-methoxy-1,4-benzoquinone <=> 2-Polyprenyl-3-methyl-6-methoxy-1,4-benzoquinone. 2-Polyprenyl-6-methoxy-1,4-benzoquinone + S-Adenosyl-L-methionine <=> 2-Polyprenyl-3-methyl-6-methoxy-1,4-benzoquinone + S-Adenosyl-L-homocysteine (R08774). Catalysed by demethylmenaquinone methyltransferase / 2-methoxy-6-polyprenyl-1,4-benzoquinol methylase: ubiE.
2-Polyprenyl-3-methyl-6-methoxy-1,4-benzoquinone <=> 2-Polyprenyl-3-methyl-5-hydroxy-6-methoxy-1,4-benzoquinone. 2-Polyprenyl-3-methyl-6-methoxy-1,4-benzoquinone + Reduced acceptor + Oxygen <=> 2-Polyprenyl-3-methyl-5-hydroxy-6-methoxy-1,4-benzoquinone + Acceptor + H2O (R08775, EC 1.14.13.-). Catalysed by 3-demethoxyubiquinol 3-hydroxylase: SVI_3391.
Links Ubiquinol and Ubiquinone. 2 Ubiquinol + Oxygen + 4 H+ <=> 2 Ubiquinone + 2 H2O + 4 H+ (R11325, EC 7.1.1.7). Catalysed by cytochrome bd ubiquinol oxidase subunit I: cydA (SVI_1388); cytochrome bd ubiquinol oxidase subunit II: cydB (SVI_1389).
Links Ubiquinol and Ubiquinone. 2 Ubiquinol + Oxygen + 8 H+ <=> 2 Ubiquinone + 2 H2O + 8 H+ (R11335, EC 7.1.1.3). Catalysed by cytochrome o ubiquinol oxidase subunit II: cyoA (SVI_4327); cytochrome o ubiquinol oxidase subunit I: cyoB (SVI_4326).
meso-2,6-Diaminoheptanedioate <=> UDP-N-acetylmuramoyl-L-alanyl-gamma-D-glutamyl-meso-2,6-diaminopimelate. ATP + UDP-N-acetylmuramoyl-L-alanyl-D-glutamate + meso-2,6-Diaminoheptanedioate <=> ADP + Orthophosphate + UDP-N-acetylmuramoyl-L-alanyl-gamma-D-glutamyl-meso-2,6-diaminopimelate (R02788, EC 6.3.2.13). Catalysed by UDP-N-acetylmuramoyl-L-alanyl-D-glutamate--2,6-diaminopimelate ligase: murE (SVI_4038).
UDP-N-acetylmuramoyl-L-alanyl-gamma-D-glutamyl-meso-2,6-diaminopimelate <=> UDP-N-acetylmuramoyl-L-alanyl-D-glutamyl-6-carboxy-L-lysyl-D-alanyl-D-alanine. ATP + UDP-N-acetylmuramoyl-L-alanyl-gamma-D-glutamyl-meso-2,6-diaminopimelate + D-Alanyl-D-alanine <=> ADP + Orthophosphate + UDP-N-acetylmuramoyl-L-alanyl-D-glutamyl-6-carboxy-L-lysyl-D-alanyl-D-alanine (R04617, EC 6.3.2.10). Catalysed by UDP-N-acetylmuramoyl-tripeptide--D-alanyl-D-alanine ligase: murF (SVI_4037).
UDP-N-acetylmuramoyl-L-alanyl-D-glutamyl-6-carboxy-L-lysyl-D-alanyl-D-alanine <=> Undecaprenyl-diphospho-N-acetylmuramoyl-L-alanyl-D-glutamyl-meso-2,6-diaminopimeloyl-D-alanyl-D-alanine. UDP-N-acetylmuramoyl-L-alanyl-D-glutamyl-6-carboxy-L-lysyl-D-alanyl-D-alanine + di-trans,poly-cis-Undecaprenyl phosphate <=> UMP + Undecaprenyl-diphospho-N-acetylmuramoyl-L-alanyl-D-glutamyl-meso-2,6-diaminopimeloyl-D-alanyl-D-alanine (R05630, EC 2.7.8.13). Catalysed by phospho-N-acetylmuramoyl-pentapeptide-transferase: mraY (SVI_4036).
Undecaprenyl-diphospho-N-acetylmuramoyl-L-alanyl-D-glutamyl-meso-2,6-diaminopimeloyl-D-alanyl-D-alanine <=> Undecaprenyl-diphospho-N-acetylmuramoyl-(N-acetylglucosamine)-L-alanyl-D-glutamyl-meso-2,6-diaminopimeloyl-D-alanyl-D-alanine. Undecaprenyl-diphospho-N-acetylmuramoyl-L-alanyl-D-glutamyl-meso-2,6-diaminopimeloyl-D-alanyl-D-alanine + UDP-N-acetyl-alpha-D-glucosamine <=> Undecaprenyl-diphospho-N-acetylmuramoyl-(N-acetylglucosamine)-L-alanyl-D-glutamyl-meso-2,6-diaminopimeloyl-D-alanyl-D-alanine + UDP (R05032, EC 2.4.1.227). Catalysed by UDP-N-acetylglucosamine--N-acetylmuramyl-(pentapeptide) pyrophosphoryl-undecaprenol N-acetylglucosamine transferase: murG (SVI_4033).
UDP-glucose <=> D-Glucose 1-phosphate. UDP-glucose + H2O <=> UMP + D-Glucose 1-phosphate (R00287, EC 3.6.1.9). Catalysed by nucleoside triphosphate diphosphatase: SVI_3177.
UDP-glucose <=> Cellulose. UDP-glucose + Cellulose <=> UDP + Cellulose (R02889, EC 2.4.1.12). Catalysed by cellulose synthase (UDP-forming): bcsA (SVI_0129).
Cellulose <=> Cellobiose. Cellulose + H2O <=> Cellulose + Cellobiose (R02886, EC 3.2.1.91). Catalysed by cellulose 1,4-beta-cellobiosidase: SVI_0871, SVI_0876.
Cellobiose <=> D-Glucose. Cellobiose + H2O <=> 2 D-Glucose (R00306, EC 3.2.1.21). Catalysed by beta-glucosidase: bgl-2; beta-glucosidase: bgl-1.
Cellulose <=> Cellodextrin. Cellulose + H2O <=> Cellulose + Cellodextrin (R11307, EC 3.2.1.4). Catalysed by endoglucanase: SVI_0875.
Cellodextrin <=> Cellobiose. Cellodextrin + (n-2) H2O <=> (n-2) D-Glucose + Cellobiose (R02887, EC 3.2.1.21). Catalysed by beta-glucosidase: bgl-2; beta-glucosidase: bgl-1.
Cellodextrin <=> Cellobiose (R11308, EC 3.2.1.4, 3.2.1.91). Catalysed by endoglucanase: SVI_0875; cellulose 1,4-beta-cellobiosidase: SVI_0871, SVI_0876.
beta-D-Glucoside <=> D-Glucose. beta-D-Glucoside + H2O <=> D-Glucose + ROH (R03527, EC 3.2.1.21). Catalysed by beta-glucosidase: bgl-2; beta-glucosidase: bgl-1.
O-Succinyl-L-homoserine <=> 2-Oxobutanoate. O-Succinyl-L-homoserine + H2O <=> 2-Oxobutanoate + Succinate + Ammonia (R00999, EC 2.5.1.48). Catalysed by cystathionine gamma-synthase: metB.
O-Succinyl-L-homoserine <=> L-Homocysteine. O-Succinyl-L-homoserine + Hydrogen sulfide <=> L-Homocysteine + Succinate (R01288, EC 2.5.1.48). Catalysed by cystathionine gamma-synthase: metB.
3-Indoleacetonitrile <=> Indole-3-acetate. 3-Indoleacetonitrile + 2 H2O <=> Indole-3-acetate + Ammonia (R03093, EC 3.5.5.1). Catalysed by nitrilase: SVI_3911.
3-Hydroxyanthranilate <=> Cinnavalininate. 2 3-Hydroxyanthranilate + 4 Oxygen <=> Cinnavalininate + 2 Superoxide + 2 Hydrogen peroxide + 2 H+ (R02670, EC 1.11.1.6). Catalysed by catalase: katB.
Nicotinate D-ribonucleotide <=> Deamino-NAD+. Deamino-NAD+ + H2O <=> AMP + Nicotinate D-ribonucleotide (R03004, EC 3.6.1.9). Catalysed by nucleoside triphosphate diphosphatase: SVI_3177.
Nicotinate D-ribonucleotide <=> Nicotinate D-ribonucleoside. Nicotinate D-ribonucleotide + H2O <=> Nicotinate D-ribonucleoside + Orthophosphate (R03346, EC 3.1.3.5). Catalysed by 5'-nucleotidase: SVI_1370, SVI_2598; 5'-nucleotidase: nagD; 5'/3'-nucleotidase: SVI_0022, surE; 5'-nucleotidase / UDP-sugar diphosphatase: nutA.
Nicotinate D-ribonucleoside <=> Nicotinate. Nicotinate D-ribonucleoside + Orthophosphate <=> Nicotinate + alpha-D-Ribose 1-phosphate + H+ (R02295, EC 2.4.2.1). Catalysed by purine-nucleoside phosphorylase: deoD.
NAD+ <=> NADP+. ATP + NAD+ <=> ADP + NADP+ (R00104, EC 2.7.1.23). Catalysed by NAD+ kinase: ppnK (SVI_1117).
NAD+ <=> Nicotinamide. NAD+ + Histone N6-acetyl-L-lysine + H2O <=> Nicotinamide + Histone-L-lysine + O-Acetyl-ADP-ribose + H+ (R10633, EC 2.3.1.286). Catalysed by NAD-dependent protein deacetylase/lipoamidase: npdA (SVI_2724).
NAD+ <=> Nicotinamide. NAD+ + Protein N6-acetyl-L-lysine + H2O <=> Nicotinamide + Protein lysine + O-Acetyl-ADP-ribose + H+ (R10634, EC 2.3.1.286). Catalysed by NAD-dependent protein deacetylase/lipoamidase: npdA.
NAD+ <=> NADP+. NADPH + NAD+ + H+ <=> NADP+ + NADH + H+ (R13176, EC 7.1.1.1). Catalysed by proton-translocating NAD(P)+ transhydrogenase subunit alpha: pntA (SVI_1697); proton-translocating NAD(P)+ transhydrogenase subunit beta: pntB (SVI_1698).
dGDP <=> dGTP. dGTP + Pyruvate <=> dGDP + Phosphoenolpyruvate (R01858, EC 2.7.1.40). Catalysed by pyruvate kinase: pykA.
dGDP <=> dGMP. ATP + dGMP <=> ADP + dGDP (R02090, EC 2.7.4.8). Catalysed by guanylate kinase: gmk.
dCDP <=> dCMP. ATP + dCMP <=> ADP + dCDP (R01665, EC 2.7.4.25). Catalysed by CMP/dCMP kinase: cmk.
4-Methyl-2-oxopentanoate <=> L-Leucine. L-Leucine + H2O + NAD+ <=> 4-Methyl-2-oxopentanoate + Ammonia + NADH + H+ (R01088, EC 1.4.1.9). Catalysed by leucine dehydrogenase: ldh.
Links Enzyme N6-(lipoyl)lysine + 4-Methyl-2-oxopentanoate and [Dihydrolipoyllysine-residue (2-methylpropanoyl)transferase] S-(3-methylbutanoyl)dihydrolipoyllysine. 4-Methyl-2-oxopentanoate + Enzyme N6-(lipoyl)lysine <=> [Dihydrolipoyllysine-residue (2-methylpropanoyl)transferase] S-(3-methylbutanoyl)dihydrolipoyllysine + CO2 (R01702, EC 1.2.4.4). Catalysed by 2-oxoisovalerate dehydrogenase E1 component subunit alpha: SVI_2042; 2-oxoisovalerate dehydrogenase E1 component subunit beta: SVI_2043; 2-oxoisovalerate dehydrogenase E1 component: SVI_0813.
L-Alanine <=> Pyruvate. L-Alanine + NAD+ + H2O <=> Pyruvate + Ammonia + NADH + H+ (R00396, EC 1.4.1.1). Catalysed by alanine dehydrogenase: ald (SVI_2298).
L-Alanine <=> D-Alanine (R00401, EC 5.1.1.1). Catalysed by alanine racemase: alr (SVI_0450).
L-Arginine <=> D-Arginine (R00567, EC 5.1.1.10). Catalysed by amino-acid racemase: SVI_2656.
Indole <=> L-Tryptophan. L-Serine + Indole <=> L-Tryptophan + H2O (R00674, EC 4.2.1.20). Catalysed by tryptophan synthase alpha chain: trpA; tryptophan synthase beta chain: trpB.
Pyridoxal phosphate <=> Pyridoxamine phosphate. Pyridoxamine phosphate + H2O + Oxygen <=> Pyridoxal phosphate + Ammonia + Hydrogen peroxide (R00277, EC 1.4.3.5). Catalysed by pyridoxamine 5'-phosphate oxidase: pdxH.
O-Phospho-L-serine <=> L-Cysteine. O-Phospho-L-serine + Hydrogen sulfide <=> L-Cysteine + Orthophosphate (R07274, EC 2.5.1.47). Catalysed by cysteine synthase: cysK, SVI_2329.
Thymine <=> Thymidine. Thymidine + Orthophosphate <=> Thymine + 2-Deoxy-D-ribose 1-phosphate (R01570, EC 2.4.2.2, 2.4.2.4). Catalysed by thymidine phosphorylase: deoA (SVI_3277); purine/pyrimidine-nucleoside phosphorylase: SVI_0388.
Thymidine <=> dTMP. ATP + Thymidine <=> ADP + dTMP (R01567, EC 2.7.1.21). Catalysed by thymidine kinase: tdk (SVI_1271).
dTTP <=> dTMP. dTTP + H2O <=> dTMP + Diphosphate (R11323, EC 3.6.1.9, 3.6.1.-). Catalysed by nucleoside triphosphate diphosphatase: SVI_3177; nucleoside triphosphate pyrophosphatase: maf.
dTMP <=> Thymine. dTMP + H2O <=> Thymine + 2-Deoxy-D-ribose 1-phosphate (R12956, EC 3.2.2.10). Catalysed by pyrimidine/purine-5'-nucleotide nucleosidase: SVI_1143.
Thymidine <=> dTMP. dTMP + H2O <=> Thymidine + Orthophosphate (R01569, EC 3.1.3.5, 3.1.3.89, 3.1.3.-). Catalysed by 5'-nucleotidase: SVI_1370, SVI_2598; 5'-nucleotidase: nagD; 5'/3'-nucleotidase: SVI_0022, surE; 5'-deoxynucleotidase: SVI_2028; pyrimidine 5'-nucleotidase: SVI_3914; 5'-nucleotidase / UDP-sugar diphosphatase: nutA.
7,8-Diaminononanoate <=> 8-Amino-7-(carboxyamino)nonanoate. 7,8-Diaminononanoate + CO2 <=> 8-Amino-7-(carboxyamino)nonanoate (R12933, EC 6.3.3.3). Catalysed by dethiobiotin synthetase: bioD.
3-Hydroxypimeloyl-CoA <=> 3-Oxopimeloyl-CoA. 3-Hydroxypimeloyl-CoA + NAD+ <=> 3-Oxopimeloyl-CoA + NADH + H+ (R05305, EC 1.1.1.35). Catalysed by 3-hydroxyacyl-CoA dehydrogenase / enoyl-CoA hydratase / 3-hydroxybutyryl-CoA epimerase: fadB-2; 3-hydroxyacyl-CoA dehydrogenase / enoyl-CoA hydratase / 3-hydroxybutyryl-CoA epimerase / enoyl-CoA isomerase: fadB-1, fadB-3.
3-Oxopimeloyl-CoA <=> Glutaryl-CoA. 3-Oxopimeloyl-CoA + CoA <=> Glutaryl-CoA + Acetyl-CoA (R05586, EC 2.3.1.16). Catalysed by acetyl-CoA acyltransferase: fadA-1, fadA-2, fadA-3.
Biotin <=> Biotinyl-5'-AMP. ATP + Biotin <=> Diphosphate + Biotinyl-5'-AMP (R01074, EC 6.3.4.15). Catalysed by BirA family transcriptional regulator, biotin operon repressor / biotin---[acetyl-CoA-carboxylase] ligase: birA (SVI_4178).
Biotinyl-5'-AMP <=> Holo-[carboxylase]. Biotinyl-5'-AMP + Apo-[carboxylase] <=> AMP + Holo-[carboxylase] (R05145, EC 6.3.4.15). Catalysed by BirA family transcriptional regulator, biotin operon repressor / biotin---[acetyl-CoA-carboxylase] ligase: birA.
HCO3- <=> CO2. HCO3- + H+ <=> CO2 + H2O (R10092, EC 4.2.1.1). Catalysed by carbonic anhydrase: SVI_1930.
Maltose <=> D-Glucose. Amylose + n D-Glucose <=> n Maltose (R05196, EC 2.4.1.25). Catalysed by 4-alpha-glucanotransferase: malQ.
7,8-Dihydrobiopterin <=> Biopterin. 7,8-Dihydrobiopterin + NADP+ <=> Biopterin + NADPH + H+ (R12644, EC 1.5.1.33). Catalysed by pteridine reductase: SVI_2305.
Tetrahydrobiopterin <=> Biopterin. Tetrahydrobiopterin + 2 NADP+ <=> Biopterin + 2 NADPH + 2 H+ (R01812, EC 1.5.1.33). Catalysed by pteridine reductase: SVI_2305.
Tetrahydrobiopterin <=> 4a-Hydroxytetrahydrobiopterin. L-Phenylalanine + Tetrahydrobiopterin + Oxygen <=> L-Tyrosine + 4a-Hydroxytetrahydrobiopterin (R07211, EC 1.14.16.1). Catalysed by phenylalanine-4-hydroxylase: phhA.
4a-Hydroxytetrahydrobiopterin <=> Dihydrobiopterin. 4a-Hydroxytetrahydrobiopterin <=> Dihydrobiopterin + H2O (R04734, EC 4.2.1.96). Catalysed by 4a-hydroxytetrahydrobiopterin dehydratase: phhB (SVI_1533).
Tetrahydrobiopterin <=> 7,8-Dihydrobiopterin. Tetrahydrobiopterin + NADP+ <=> 7,8-Dihydrobiopterin + NADPH + H+ (R11765, EC 1.5.1.3, 1.5.1.33). Catalysed by dihydrofolate reductase: folA; pteridine reductase: SVI_2305.
O-Acetyl-L-serine <=> S-Sulfo-L-cysteine. O-Acetyl-L-serine + Thiosulfate <=> S-Sulfo-L-cysteine + Acetate (R03132, EC 2.5.1.144). Catalysed by S-sulfo-L-cysteine synthase (O-acetyl-L-serine-dependent): cysM (SVI_1925).
Naringenin <=> Naringenin 7-O-beta-D-glucoside. Naringenin 7-O-beta-D-glucoside + H2O <=> Naringenin + beta-D-Glucose (R13081, EC 3.2.1.21). Catalysed by beta-glucosidase: bgl-2; beta-glucosidase: bgl-1.
(S)-4-Hydroxymandelonitrile <=> Dhurrin. Dhurrin + H2O <=> (S)-4-Hydroxymandelonitrile + beta-D-Glucose (R10035, EC 3.2.1.21). Catalysed by beta-glucosidase: bgl-2; beta-glucosidase: bgl-1.
Reduced FMN <=> Dimethylbenzimidazole. Reduced FMN + Oxygen <=> Dimethylbenzimidazole + D-Erythrose 4-phosphate + H2O (R09083, EC 1.13.11.79). Catalysed by 5,6-dimethylbenzimidazole synthase: SVI_0196.
Reduced FMN <=> Prenylated FMNH2. Dimethylallyl phosphate + Reduced FMN <=> Prenylated FMNH2 + Orthophosphate (R11225, EC 2.5.1.129). Catalysed by flavin prenyltransferase: SVI_3632.
Formaldehyde <=> S-(Hydroxymethyl)glutathione. Glutathione + Formaldehyde <=> S-(Hydroxymethyl)glutathione (R06982, EC 4.4.1.22). Catalysed by S-(hydroxymethyl)glutathione synthase: gfa (SVI_3944).
S-(Hydroxymethyl)glutathione <=> S-Formylglutathione. S-(Hydroxymethyl)glutathione + NAD+ <=> S-Formylglutathione + NADH + H+ (R06983, EC 1.1.1.284). Catalysed by S-(hydroxymethyl)glutathione dehydrogenase / alcohol dehydrogenase: adhC.
S-Formylglutathione <=> Formate. S-Formylglutathione + H2O <=> Formate + Glutathione (R00527, EC 3.1.2.12). Catalysed by S-formylglutathione hydrolase: SVI_3327.
Methylamine <=> N-Methyl-L-glutamate. Methylamine + L-Glutamate <=> Ammonia + N-Methyl-L-glutamate (R01586, EC 2.1.1.21). Catalysed by methylamine---glutamate N-methyltransferase subunit C: SVI_3467.
Trimethylamine <=> Trimethylamine N-oxide. Trimethylamine + 2 Ferricytochrome c + H2O <=> Trimethylamine N-oxide + 2 Ferrocytochrome c + 2 H+ (R02560, EC 1.7.2.3). Catalysed by trimethylamine-N-oxide reductase (cytochrome c): torA (SVI_3251).
Molybdoenzyme molybdenum cofactor <=> Guanylyl molybdenum cofactor. Molybdoenzyme molybdenum cofactor + GTP <=> Guanylyl molybdenum cofactor + Diphosphate (R11581, EC 2.7.7.77). Catalysed by molybdenum cofactor guanylyltransferase: mobA (SVI_0116).
Molybdoenzyme molybdenum cofactor <=> Cytidylyl molybdenum cofactor. Molybdoenzyme molybdenum cofactor + CTP <=> Cytidylyl molybdenum cofactor + Diphosphate (R11582, EC 2.7.7.76). Catalysed by molybdenum cofactor cytidylyltransferase: SVI_2826.
5-Oxoproline <=> L-Glutamate. ATP + 5-Oxoproline + 2 H2O <=> ADP + Orthophosphate + L-Glutamate (R00251, EC 3.5.2.9). Catalysed by 5-oxoprolinase (ATP-hydrolysing) subunit A: SVI_0037; 5-oxoprolinase (ATP-hydrolysing) subunit B: SVI_0039; 5-oxoprolinase (ATP-hydrolysing) subunit C: SVI_0038.
Propanoate <=> Propanoyl-CoA. ATP + Propanoate + CoA <=> AMP + Diphosphate + Propanoyl-CoA (R00925, EC 6.2.1.1). Catalysed by acetyl-CoA synthetase: acsA.
Propanoate <=> Propanoyl phosphate. ATP + Propanoate <=> ADP + Propanoyl phosphate (R01353, EC 2.7.2.1). Catalysed by acetate kinase: ackA.
myo-Inositol 4-phosphate <=> myo-Inositol. myo-Inositol 4-phosphate + H2O <=> myo-Inositol + Orthophosphate (R01186, EC 3.1.3.25). Catalysed by myo-inositol-1(or 4)-monophosphatase: suhB.
3,4-Dihydroxymandelaldehyde <=> 3,4-Dihydroxyphenylethyleneglycol. 3,4-Dihydroxyphenylethyleneglycol + NAD+ <=> 3,4-Dihydroxymandelaldehyde + NADH + H+ (R04880, EC 1.1.1.1). Catalysed by S-(hydroxymethyl)glutathione dehydrogenase / alcohol dehydrogenase: adhC; acetaldehyde dehydrogenase / alcohol dehydrogenase: adhE; alcohol dehydrogenase: adhB (SVI_1071).
L-Glutamate 5-semialdehyde <=> L-Glutamate. L-Glutamate 5-semialdehyde + NAD+ + H2O <=> L-Glutamate + NADH + H+ (R00245, EC 1.2.1.88). Catalysed by RHH-type transcriptional regulator, proline utilization regulon repressor / proline dehydrogenase / delta 1-pyrroline-5-carboxylate dehydrogenase: SVI_0529.
3'-Phosphoadenylyl sulfate <=> Adenylyl sulfate. 3'-Phosphoadenylyl sulfate + H2O <=> Adenylyl sulfate + Orthophosphate (R00508, EC 3.1.3.7). Catalysed by 3'(2'), 5'-bisphosphate nucleotidase: cysQ (SVI_4188).
Lactose <=> alpha-D-Glucose + D-Galactose. Lactose + H2O <=> alpha-D-Glucose + D-Galactose (R01678, EC 3.2.1.23). Catalysed by beta-galactosidase: lacZ (SVI_3710).
sn-Glycerol 3-phosphate <=> Glycerone phosphate. sn-Glycerol 3-phosphate + NAD+ <=> Glycerone phosphate + NADH + H+ (R00842, EC 1.1.1.94). Catalysed by glycerol-3-phosphate dehydrogenase (NAD(P)+): gpsA (SVI_4303).
sn-Glycerol 3-phosphate <=> Glycerone phosphate. sn-Glycerol 3-phosphate + NADP+ <=> Glycerone phosphate + NADPH + H+ (R00844, EC 1.1.1.94). Catalysed by glycerol-3-phosphate dehydrogenase (NAD(P)+): gpsA.
sn-Glycerol 3-phosphate <=> Glycerol. ATP + Glycerol <=> ADP + sn-Glycerol 3-phosphate (R00847, EC 2.7.1.30). Catalysed by glycerol kinase: glpK (SVI_4044).
sn-Glycerol 3-phosphate <=> Glycerone phosphate. sn-Glycerol 3-phosphate + FAD <=> Glycerone phosphate + FADH2 (R00848, EC 1.1.5.3). Catalysed by glycerol-3-phosphate dehydrogenase: SVI_3576.
sn-Glycerol 3-phosphate <=> 1-Acyl-sn-glycerol 3-phosphate. Acyl phosphate + sn-Glycerol 3-phosphate <=> 1-Acyl-sn-glycerol 3-phosphate + Orthophosphate (R12241, EC 2.3.1.275). Catalysed by acyl phosphate:glycerol-3-phosphate acyltransferase: SVI_0883.
1-Organyl-2-lyso-sn-glycero-3-phosphocholine <=> 1-Radyl-2-acyl-sn-glycero-3-phosphocholine. 1-Radyl-2-acyl-sn-glycero-3-phosphocholine + H2O <=> 1-Organyl-2-lyso-sn-glycero-3-phosphocholine + Carboxylate (R07387, EC 3.1.1.4). Catalysed by phospholipase A1/A2: pldA.
1,2-Diacyl-sn-glycerol <=> Phosphatidate. ATP + 1,2-Diacyl-sn-glycerol <=> ADP + Phosphatidate (R02240, EC 2.7.1.107). Catalysed by diacylglycerol kinase (ATP): dgkA (SVI_2563).
N-Acetyl-D-glucosamine 6-phosphate <=> D-Glucosamine 6-phosphate. N-Acetyl-D-glucosamine 6-phosphate + H2O <=> D-Glucosamine 6-phosphate + Acetate (R02059, EC 3.5.1.25). Catalysed by N-acetylglucosamine-6-phosphate deacetylase: nagA (SVI_1024).
Globotriaosylceramide <=> Globoside. H2O + Globoside <=> N-Acetyl-D-galactosamine + Globotriaosylceramide (R05963, EC 3.2.1.52). Catalysed by hexosaminidase: hex.
GM3 <=> GM2. GM2 + H2O <=> GM3 + N-Acetyl-D-galactosamine (R06004, EC 3.2.1.52). Catalysed by hexosaminidase: hex.
CDP-diacylglycerol <=> Phosphatidylglycerophosphate. CDP-diacylglycerol + sn-Glycerol 3-phosphate <=> CMP + Phosphatidylglycerophosphate (R01801, EC 2.7.8.5). Catalysed by CDP-diacylglycerol---glycerol-3-phosphate 3-phosphatidyltransferase: pgsA (SVI_1876).
Phosphatidylglycerophosphate <=> Phosphatidylglycerol. Phosphatidylglycerophosphate + H2O <=> Phosphatidylglycerol + Orthophosphate (R02029, EC 3.1.3.27). Catalysed by phosphatidylglycerophosphatase A: pgpA (SVI_3192); phosphatidylglycerophosphatase B: SVI_3860.
Cardiolipin <=> Phosphatidylglycerol. 2 Phosphatidylglycerol <=> Cardiolipin + Glycerol (R07390, EC 2.7.8.-). Catalysed by cardiolipin synthase A/B: cls (SVI_2049).
